Ubiquinone and other terpenoid-quinone biosynthesis in Eubacterium rectale DSM 17629
Subsystem of Path2Models BMID000000142384, a genome-scale metabolic model of Eubacterium rectale DSM 17629. It holds 3 reactions and 3 genes.
The model assigns no subsystems; reactions are grouped by the KEGG pathway of their KEGG reaction, so a group may be only a fragment of its pathway. Arrows are two-way because the pipeline did not curate directions.

reaction | equation | compartment | EC | gene rule | PMID
L-tyrosine:2-oxoglutarate aminotransferase | 2-oxoglutarate + L-tyrosine zwitterion ⇌ 3-(4-hydroxyphenyl)pyruvate + L-glutamate | intracellular | 2.6.1.1, 2.6.1.5, 2.6.1.57, 2.6.1.9 | EUR_01980 or EUR_23380 | -
2-polyprenylphenol,NADPH:oxygen oxidoreductase (6-hydroxylating) | H2O + NADP(+) + 2-Polyprenyl-6-hydroxyphenol ⇌ H(+) + dioxygen + 2-Polyprenylphenol + NADPH | intracellular | - | EUR_02900 | -
R04987 | 3-(all-trans-octaprenyl)benzene-1,2-diol + H2O + NADP(+) ⇌ H(+) + 2-octaprenylphenol + dioxygen + NADPH | intracellular | 1.14.13.- | EUR_02900 | -

Genes: EUR_01980, EUR_23380, EUR_02900